Model Exported from COBRA Toolbox (emilpaulitz/PCM): MetaCyc:uracil degradation I (reductive)
Organism: Arabidopsis thaliana
3 reactions and 1 gene.

1. 5,6-Dihydrouracil:NADP+ oxidoreductase (R00978), EC 1.3.1.2
   NADP+ + 5,6-Dihydrouracil <=> NADPH + H+, proton + Uracil  (chloroplast)
   Genes: PYD1

2. 3-ureidopropanoate amidohydrolase (R00905), EC 3.5.1.6
   H2O, water + H+, proton + 3-Ureidopropionate => CO2, carbon dioxide + Ammonia + beta-Alanine  (chloroplast)
   Genes: unknown gene
   Note: Evidence and GPR from Uniprot or BRENDA

3. 5,6-dihydrouracil amidohydrolase (R02269), EC 3.5.2.2
   H2O, water + 5,6-Dihydrouracil <=> 3-Ureidopropionate  (chloroplast)
   Genes: unknown gene
   Note: Evidence and GPR from Uniprot or BRENDA